One subsystem of AGORA2 Bifidobacterium longum subsp longum 1 6B, a genome-scale metabolic model of Bifidobacterium longum subsp longum 1 6B, version 2.01: 19 reactions and 21 genes.

1. S-Adenosyl-L-methionine:zymosterol C-methyltransferase
   S-Adenosyl-L-methionine + zymosterol <=> S-Adenosyl-L-homocysteine + Fecosterol + H+  (cytosol)
   Genes: WP_007055339.1 or WP_007053023.1 or HMPREF1313_RS08860

2. S-Adenosyl-L-methionine: Cycloartenol Methyltransferase
   S-Adenosyl-L-methionine + Cycloartenol <=> 24-Methylenecycloartanol + S-Adenosyl-L-homocysteine + H+  (cytosol)
   Genes: WP_007055339.1 or WP_007053023.1 or HMPREF1313_RS08860

3. S-Adenosyl-L-methionine:5,7,4-trihydroxyflavone 4-O-methyltransferase
   S-Adenosyl-L-methionine + Apigenin <=> Acacetin + S-Adenosyl-L-homocysteine + H+  (cytosol)
   Genes: WP_007055349.1 or HMPREF1313_RS08910

4. UDP-glucose:1,2-diacyl-3-O-(alpha-D-glucopyranosyl)-sn-glycerol (1->2) glucosyltransferase
   1,2-Diacyl-3-O-(alpha-D-glucopyranosyl)-sn-glycerol + UDPglucose <=> 1,2-Diacyl-3-O-(alpha-D-glucopyranosyl(1->2)-O-alpha-D- glucopyranosyl)sn-glycerol + H+ + UDP  (cytosol)
   Genes: WP_007055375.1

5. Deoxylimonate A-ring-lactonohydrolase
   Deoxylimonate + H2O <=> Deoxylimononic acid D-ring-lactone + H+  (cytosol)
   Genes: WP_011068564.1

6. hydroxycinnamoyl-CoA:anthocyanidin 3,5-diglucoside 5-O-glucoside-6-O-hydroxycinnamoyltransferase
   Caffeoyl-CoA + Pelargonidin 3,5-di-beta-D-glucoside <=> CoA + H+ + Pelargonidin 3-glucoside 5-caffeoylglucoside  (cytosol)
   Genes: HMPREF1313_RS07775

7. hydroxycinnamoyl-CoA:anthocyanidin 3,5-diglucoside 5-O-glucoside-6-O-hydroxycinnamoyltransferase
   Caffeoyl-CoA + Delphinidin 3,5-diglucoside <=> CoA + Delphinidin 3-glucoside 5-caffoyl-glucoside + H+  (cytosol)
   Genes: HMPREF1313_RS07775

8. hydroxycinnamoyl-CoA:anthocyanidin 3,5-diglucoside 5-O-glucoside-6-O-hydroxycinnamoyltransferase
   4-coumaroyl-CoA(4-) + Pelargonidin 3,5-di-beta-D-glucoside <=> Pelargonidin 3-O-beta-D-glucoside 5-O-(6-coumaroyl-beta-D-glucoside) + CoA  (cytosol)
   Genes: HMPREF1313_RS07775

9. hydroxycinnamoyl-CoA:anthocyanidin 3,5-diglucoside 5-O-glucoside-6-O-hydroxycinnamoyltransferase
   4-coumaroyl-CoA(4-) + Delphinidin 3,5-diglucoside <=> Delphinidin 3-O-beta-D-glucoside 5-O-(6-coumaroyl-beta-D-glucoside) + CoA  (cytosol)
   Genes: HMPREF1313_RS07775

10. hydroxycinnamoyl-CoA:anthocyanidin 3,5-diglucoside 5-O-glucoside-6-O-hydroxycinnamoyltransferase
   Caffeoyl-CoA + Cyanin <=> Cyanidin 3-glucoside 5-caffeoylglucoside + CoA + H+  (cytosol)
   Genes: HMPREF1313_RS07775

11. hydroxycinnamoyl-CoA:anthocyanidin 3,5-diglucoside 5-O-glucoside-6-O-hydroxycinnamoyltransferase
   4-coumaroyl-CoA(4-) + Cyanin <=> Cyanidin 3-O-beta-D-glucoside 5-O-(6-coumaroyl-beta-D-glucoside) + CoA  (cytosol)
   Genes: HMPREF1313_RS07775

12. 4-Methylumbelliferyl-acetate acylhydrolase
   4-Methylumbelliferyl acetate + H2O <=> Acetate + H+ + Hymecromone  (cytosol)
   Genes: WP_007051818.1

13. Malonyl-CoA:anthranilate N-malonyltransferase
   anthranilate + Malonyl-CoA <=> CoA + N-Malonylanthranilate  (cytosol)
   Genes: WP_007052463.1 or HMPREF1313_RS04400

14. (R)-mandelate:NAD+ 2-oxidoreductase
   NAD+ + (R)-Mandelate <=> Benzoylformate + H+ + NADH  (cytosol)
   Genes: HMPREF1313_RS07175 or WP_007051614.1

15. (R)-(+)-Citronellal:NAD+ Oxidoreductase
   H2O + NAD+ + (R)-(+)-Citronellal <=> Citronellate + 2 H+ + NADH  (cytosol)
   Genes: HMPREF1313_RS07175 or WP_007051614.1

16. (S)-(-)-Citronellal:NAD+ Oxidoreductase
   H2O + NAD+ + (S)-3,7-Dimethyloct-6-enal <=> Citronellate + 2 H+ + NADH  (cytosol)
   Genes: WP_007051614.1 or HMPREF1313_RS07175

17. UDPglucose:gibberellin 2-O-beta-D-glucosyltransferase
   Gibberellin 3 + UDPglucose <=> Gibberellin 2-O-beta-D-glucoside + H+ + UDP  (cytosol)
   Genes: WP_007055110.1

18. violaxanthin-neoxanthin isomerase (epoxide-opening)
   Violaxanthin <=> Neoxanthin  (cytosol)
   Genes: HMPREF1313_RS08815 or HMPREF1313_RS07765 or WP_007055549.1 or WP_007056275.1 or WP_007053407.1 or WP_007052030.1 or WP_007056043.1

19. violaxanthin-neoxanthin isomerase (epoxide-opening)
   9-cis-Neoxanthin <=> 9-cis-Violaxanthin  (cytosol)
   Genes: HMPREF1313_RS07765 or HMPREF1313_RS08815 or WP_007055549.1 or WP_007052030.1 or WP_007056275.1 or WP_007053407.1 or WP_007056043.1

Genes: WP_007055339.1, WP_007053023.1, HMPREF1313_RS08860, WP_007055375.1, WP_011068564.1, HMPREF1313_RS07775, WP_007051818.1, WP_007052463.1, HMPREF1313_RS04400, HMPREF1313_RS07175, WP_007051614.1, WP_007055349.1, HMPREF1313_RS08910, WP_007055110.1, HMPREF1313_RS08815, HMPREF1313_RS07765, WP_007055549.1, WP_007056275.1, WP_007053407.1, WP_007052030.1, WP_007056043.1

Subsystem: Flavonoid, isoflavonoid, and polyphenol metabolism